# Cardiolipin Biosynthesis CL(15:1(9Z)/15:1(11Z)/20:1(11Z)/22:0) (PW012203)

Organism: Saccharomyces cerevisiae S288C
Source: YMDB

## Reactions of these enzymes among the pathway's metabolites
1. PA(15:1(9Z)/15:1(11Z)) + Hydrogen Ion + Cytidine triphosphate => Pyrophosphate + CDP-DG(15:1(9Z)/15:1(11Z)); enzyme: Phosphatidate cytidylyltransferase (CDS1), Phosphatidate cytidylyltransferase, mitochondrial (TAM41)
2. CDP-DG(15:1(9Z)/15:1(11Z)) + Glycerol 3-phosphate => PGP(15:1(9Z)/15:1(11Z)) + Hydrogen Ion + Cytidine monophosphate; enzyme: CDP-diacylglycerol--glycerol-3-phosphate 3-phosphatidyltransferase (PGS1)
3. PGP(15:1(9Z)/15:1(11Z)) + Water => Phosphate + PG(15:1(9Z)/15:1(11Z)); enzyme: Phosphatidylglycerophosphatase GEP4, mitochondrial (GEP4)
4. PG(15:1(9Z)/15:1(11Z)) + CDP-DG(20:1(11Z)/22:0) => Cytidine monophosphate + Hydrogen Ion + CL(15:1(9Z)/15:1(11Z)/20:1(11Z)/22:0); enzyme: Cardiolipin synthase (CRD1)
5. CL(15:1(9Z)/15:1(11Z)/20:1(11Z)/22:0) => 1-MLCL(0:0/16:0/16:0/16:0); enzyme: Cld1p (N1P9W4)
6. 2-MLCL(16:0/16:0/16:0/0:0) => CL(15:1(9Z)/15:1(11Z)/20:1(11Z)/22:0); enzyme: Taz1p (N1NWI7)

## Proteins
Probable 1-acyl-sn-glycerol-3-phosphate acyltransferase (SLC1, YDL052C, P33333); Glycerol-3-phosphate O-acyltransferase 1 (GPT1, YBL011W, P32784); Glycerol-3-phosphate O-acyltransferase 2 (GPT2, YKR067W, P36148); Lysophospholipid acyltransferase (ALE1, YOR175C, Q08548); CDP-diacylglycerol--glycerol-3-phosphate 3-phosphatidyltransferase (PGS1, YCL004W, P25578); Phosphatidate cytidylyltransferase (CDS1, YBR029C, P38221); Cardiolipin synthase (CRD1, YDL142C, Q07560); Lipase 5 (TGL5, YOR081C, Q12043); Lipase 4 (TGL4, YKR089C, P36165); Phosphatidylglycerophosphatase GEP4, mitochondrial (GEP4, YHR100C, P38812); Taz1p (N1NWI7); Cld1p (N1P9W4); Mitochondrial distribution and morphology protein 35 (MDM35, YKL053C-A, O60200); Mitochondrial distribution and morphology protein 10 (MDM10, YAL010C, P18409); Maintenance of mitochondrial morphology protein 1 (MMM1, YLL006W, P41800); Mitochondrial distribution and morphology protein 34 (MDM34, YGL219C, P53083); Phosphatidate cytidylyltransferase, mitochondrial (TAM41, YGR046W, P53230); Protein UPS1, mitochondrial (UPS1, YLR193C, Q05776); Lysophosphatidic acid:oleoyl-CoA acyltransferase 1 (LOA1, YPR139C, Q06508); Mitochondrial distribution and morphology protein 12 (MDM12, YOL009C, Q92328)

## Metabolites
Coenzyme A; Glycerol 3-phosphate; Pyrophosphate; LPA(16:0/0:0); Cytidine triphosphate; Palmityl-CoA; Dihydroxyacetone phosphate; Cytidine monophosphate; NADPH; NADP; hexadec-2-enoyl-CoA; palmitoyl-CoA; hydron; water; phosphate; PA(16:0/16:1(9Z)); CL(15:1(9Z)/15:1(11Z)/20:1(11Z)/22:0); 1-MLCL(0:0/16:0/16:0/16:0); 2-MLCL(16:0/16:0/16:0/0:0); CDP-DG(15:1(9Z)/15:1(11Z)); CDP-DG(20:1(11Z)/22:0); PA(15:1(9Z)/15:1(11Z)); PGP(15:1(9Z)/15:1(11Z)); PG(15:1(9Z)/15:1(11Z)); Glycerone phosphate